tRNA charging in Phenylobacterium zucineum
Subsystem of Phenylobacterium-zucineum (paromita98/RECONSTRUCTION-OF-GENOME-SCALE-METABOLIC-MODEL), a genome-scale metabolic model of Phenylobacterium zucineum. It holds 20 reactions and 21 genes.

1. L-Tyrosine:tRNA(Tyr) ligase (AMP-forming) (rxn06280_c0), EC 6.1.1.1
   ATP + L-Tyrosine + tRNA(Tyr) <=> H+ + AMP + PPi + L-Tyrosyl-tRNA(Tyr)  (cytosol)
   Genes: NC_011144_1_2055423_2056658

2. L-Alanine:tRNA(Ala) ligase (AMP-forming) (rxn06300_c0), EC 6.1.1.7
   ATP + L-Alanine + tRNA(Ala) <=> H+ + AMP + PPi + L-Alanyl-tRNA  (cytosol)
   Genes: NC_011144_1_1094421_1097054

3. L-Arginine:tRNA(Arg) ligase (AMP-forming) (rxn06432_c0), EC 6.1.1.19
   ATP + L-Arginine + tRNA(Arg) <=> H+ + AMP + PPi + L-Arginyl-tRNA  (cytosol)
   Genes: NC_011144_1_3305517_3307295

4. L-Asparagine:tRNA(Asn) ligase (AMP-forming) (rxn06434_c0), EC 6.1.1.22
   ATP + L-Asparagine + tRNA(Asn) <=> H+ + AMP + PPi + Asn-tRNA(Asn)  (cytosol)

5. L-Cysteine:tRNA(Cys) ligase (AMP-forming) (rxn06435_c0), EC 6.1.1.16
   ATP + L-Cysteine + tRNA(Cys) <=> H+ + AMP + PPi + L-Cysteinyl-tRNA(Cys)  (cytosol)
   Genes: NC_011144_1_424374_425783

6. L-Glutamine:tRNA(Gln) ligase (AMP-forming) (rxn06437_c0), EC 6.1.1.18
   ATP + L-Glutamine + tRNA(Gln) <=> H+ + AMP + PPi + Gln-tRNA(Gln)  (cytosol)

7. Glycine:tRNA(Gly) ligase (AMP-forming) (rxn06438_c0), EC 6.1.1.14
   ATP + Glycine + tRNA(Gly) => H+ + AMP + PPi + Glycyl-tRNA(Gly)  (cytosol)
   Genes: NC_011144_1_1545524_1546405 and NC_011144_1_1546416_1548422

8. L-Histidine:tRNA(His) ligase (AMP-forming) (rxn06439_c0), EC 6.1.1.21
   ATP + L-Histidine + tRNA(His) <=> H+ + AMP + PPi + L-Histidyl-tRNA(His)  (cytosol)
   Genes: NC_011144_1_328977_330446

9. L-Isoleucine:tRNA(Ile) ligase (AMP-forming) (rxn06440_c0), EC 6.1.1.5
   ATP + L-Isoleucine + tRNA(Ile) => H+ + AMP + PPi + L-Isoleucyl-tRNA(Ile)  (cytosol)
   Genes: NC_011144_1_1523175_1525754 or NC_011144_1_3588150_3590987

10. L-Leucine:tRNA(Leu) ligase (AMP-forming) (rxn06441_c0), EC 6.1.1.4
   ATP + L-Leucine + tRNA(Leu) <=> H+ + AMP + PPi + L-Leucyl-tRNA  (cytosol)
   Genes: NC_011144_1_3975031_3977625

11. L-Methionine:tRNAMet ligase (AMP-forming) (rxn06443_c0), EC 6.1.1.10
   ATP + L-Methionine + tRNA(Met) <=> H+ + AMP + PPi + L-Methionyl-tRNA  (cytosol)
   Genes: NC_011144_1_1390506_1392296

12. L-Phenylalanine:tRNA(Ala) ligase (AMP-forming) (rxn06444_c0), EC 6.1.1.20
   ATP + L-Phenylalanine + tRNA(Phe) <=> H+ + AMP + PPi + L-Phenylalanyl-tRNA(Phe)  (cytosol)
   Genes: NC_011144_1_3397851_3398927 and NC_011144_1_3398974_3401391

13. L-Proline:tRNA(Pro) ligase (AMP-forming) (rxn06445_c0), EC 6.1.1.15
   ATP + L-Proline + tRNA(Pro) <=> 2 H+ + AMP + PPi + L-Prolyl-tRNA(Pro)  (cytosol)
   Genes: NC_011144_1_2000560_1999247

14. L-Serine:tRNA(Ser) ligase (AMP-forming) (rxn06446_c0), EC 6.1.1.11
   ATP + L-Serine + tRNA(Ser) <=> 2 H+ + AMP + PPi + L-Seryl-tRNA(Ser)  (cytosol)
   Genes: NC_011144_1_2195214_2193946

15. L-Threonine:tRNA(Thr) ligase (AMP-forming) (rxn06447_c0), EC 6.1.1.3
   ATP + L-Threonine + tRNA(Thr) <=> 2 H+ + AMP + PPi + L-Threonyl-tRNA(Thr)  (cytosol)
   Genes: NC_011144_1_430522_432495

16. L-Tryptophan -tRNA(Trp) ligase (AMP-forming) (rxn06448_c0), EC 6.1.1.2
   ATP + L-Tryptophan + tRNA(Trp) => H+ + AMP + PPi + L-Tryptophanyl-tRNA(Trp)  (cytosol)
   Genes: NC_011144_1_3911943_3910963

17. L-Valine:tRNAVal ligase (AMP-forming) (rxn06449_c0), EC 6.1.1.9
   ATP + L-Valine + tRNA(Val) <=> H+ + AMP + PPi + L-Valyl-tRNA(Val)  (cytosol)
   Genes: NC_011144_1_1523175_1525727 or NC_011144_1_3588150_3590987

18. L-Aspartate:tRNA(Asp) ligase (AMP-forming) (rxn06936_c0), EC 6.1.1.23, 6.1.1.12
   ATP + L-Aspartate + tRNA(Asp) <=> H+ + AMP + PPi + L-Aspartyl-tRNA(Asp)  (cytosol)
   Genes: NC_011144_1_2082094_2080322

19. L-Glutamate:tRNA(Glu) ligase (AMP-forming) (rxn06937_c0), EC 6.1.1.17
   ATP + L-Glutamate + tRNA-Glu => H+ + AMP + PPi + L-Glutamyl-tRNA-Glu  (cytosol)
   Genes: NC_011144_1_1973925_1975328

20. Lysyl-tRNA synthetase (rxn08857_c0), EC 6.1.1.6
   ATP + L-Lysine + tRNA(Lys) <=> H+ + AMP + PPi + L-Lysine-tRNA (Lys)  (cytosol)
   Genes: NC_011144_1_3794524_3796020